Organism: Homo sapiens
Category: Metabolic

Description:
A triglyceride (TG, triacylglycerol, TAG, or triacylglyceride) is an ester derived from glycerol and three fatty acids. Triglycerides are the main constituents of body fat in humans and other animals, as well as vegetable fat. They are also present in the blood to enable the bidirectional transference of adipose fat and blood glucose from the liver, and are a major component of human skin oils. (Wikipedia) De novo biosynthesis of triglycerides is also known as the phosphatidic acid pathway, and it is mainly associated with the liver and adipose tissue. All membrane-localized enzymes are coloured dark green in the image. First, dihydroxyacetone phosphate (or glycerone phosphate) from glycolysis is used by the cytosolic enzyme glycerol-3-phosphate dehydrogenase [NAD(+)] to synthesize sn-glycerol 3-phosphate. Second, the mitochondrial outer membrane enzyme glycerol-3-phosphate acyltransferase esterifies an acyl-group to the sn-1 position of sn-glycerol 3-phosphate to form 1-acyl-sn-glycerol 3-phosphate (lysophosphatidic acid or LPA). The next three steps are localized to the endoplasmic reticulum membrane. The enzyme 1-acyl-sn-glycerol-3-phosphate acyltransferase converts LPA into phosphatidic acid (1,2-diacyl-sn-glycerol 3-phosphate) by esterifying an acyl-group to the sn-2 position of the glycerol backbone. Next, magnesium-dependent phosphatidate phosphatase catalyzes the conversion of phosphatidic acid into diacylglycerol. Last, the enzyme diacylglycerol O-acyltransferase synthesizes triacylglycerol from diacylglycerol and a fatty acyl-CoA.

Reactions:
1. NADH + Dihydroxyacetone phosphate + Hydrogen Ion => NAD + Glycerol 3-phosphate; catalyst: Glycerol-3-phosphate dehydrogenase [NAD(+)], cytoplasmic (GPD1)
2. Eicosadienoyl-CoA + Glycerol 3-phosphate => Coenzyme A + LPA(20:2(11Z,14Z)/0:0); catalyst: Glycerol-3-phosphate acyltransferase 1, mitochondrial (GPAM)
3. Osbondoyl-CoA + LPA(20:2(11Z,14Z)/0:0) => Coenzyme A + PA(20:2(11Z,14Z)/22:5(4Z,7Z,10Z,13Z,16Z)); catalyst: 1-acyl-sn-glycerol-3-phosphate acyltransferase alpha (AGPAT1)
4. Water + PA(20:2(11Z,14Z)/22:5(4Z,7Z,10Z,13Z,16Z)) => DG(20:2(11Z,14Z)/22:5(4Z,7Z,10Z,13Z,16Z)/0:0) + Phosphate; catalyst: Phosphatidate phosphatase LPIN1 (LPIN1)
5. Clupanodonoyl-CoA + DG(20:2(11Z,14Z)/22:5(4Z,7Z,10Z,13Z,16Z)/0:0) => TG(20:2(11Z,14Z)/22:5(4Z,7Z,10Z,13Z,16Z)/22:5(7Z,10Z,13Z,16Z,19Z)) + Coenzyme A; catalyst: Diacylglycerol O-acyltransferase 1 (DGAT1)

Linked pathways:
Glycolysis via Dihydroxyacetone phosphate

Proteins:
Glycerol-3-phosphate acyltransferase 1, mitochondrial (GPAM, Q9HCL2); Glycerol-3-phosphate dehydrogenase [NAD(+)], cytoplasmic (GPD1, P21695); 1-acyl-sn-glycerol-3-phosphate acyltransferase alpha (AGPAT1, Q99943); Diacylglycerol O-acyltransferase 1 (DGAT1, O75907); Phosphatidate phosphatase LPIN1 (LPIN1, Q14693)

Metabolites:
Clupanodonoyl-CoA; Coenzyme A; DG(20:2(11Z,14Z)/22:5(4Z,7Z,10Z,13Z,16Z)/0:0); Dihydroxyacetone phosphate; Eicosadienoyl-CoA; Glycerol 3-phosphate; Hydrogen Ion; LPA(20:2(11Z,14Z)/0:0); NAD; NADH; Osbondoyl-CoA; PA(20:2(11Z,14Z)/22:5(4Z,7Z,10Z,13Z,16Z)); Phosphate; TG(20:2(11Z,14Z)/22:5(4Z,7Z,10Z,13Z,16Z)/22:5(7Z,10Z,13Z,16Z,19Z)); Water

References:
PMID 18238778, PMID 21873652, PMID 16214399, PMID 8944226, PMID 24549054, PMID 7772607, PMID 14702039, PMID 17974005

Pathway: De Novo Triacylglycerol Biosynthesis TG(20:2(11Z,14Z)/22:5(4Z,7Z,10Z,13Z,16Z)/22:5(7Z,10Z,13Z,16Z,19Z)) (SMP0034806, PW035708)